KBase model GCF_000463355.1: Pyruvate metabolism
Organism: Streptococcus intermedius B196
8 reactions and 10 genes.
The model file names no subsystems; reactions are grouped by the subsystem or pathway that their identifiers have in BiGG, VMH, KEGG or MetaCyc, so a group may be only a fragment of its pathway.

- Phosphate + Oxaloacetate + H+ ⇌ H2O + CO2 + Phosphoenolpyruvate in the cytosol. phosphate:oxaloacetate carboxy-lyase (adding phosphate;phosphoenolpyruvate-forming) (EC 4.1.1.31), encoded by SIR_RS14975.
- ATP + Phosphate + Pyruvate ⇌ PPi + AMP + Phosphoenolpyruvate + 2 H+ in the cytosol. ATP:pyruvate,phosphate phosphotransferase (EC 2.7.9.1), encoded by SIR_RS14425.
- 2 Cytochrome c3+ + L-Lactate ⇌ Pyruvate + 2 H+ + 2 Cytochrome c2+ in the cytosol. (S)-Lactate:ferricytochrome-c 2-oxidoreductase (EC 1.1.2.3), encoded by SIR_RS13875.
- Acetyl-CoA + Formate ⇌ CoA + Pyruvate in the cytosol. Acetyl-CoA:formate C-acetyltransferase (EC 2.3.1.54), encoded by (SIR_RS10990 and SIR_RS15250) or (SIR_RS15280 and SIR_RS16030).
- H2O + 1.5 O2 + Phosphate + Pyruvate + H+ → CO2 + 2 H2O2 + Acetylphosphate in the cytosol. Pyruvate Oxidase (2), no gene assigned.
- NAD + L-Malate → NADH + CO2 + Pyruvate in the cytosol. (S)-malate:NAD+ oxidoreductase (decarboxylating) (EC 1.1.1.38, 1.1.1.39), encoded by SIR_RS12720.
- H2O + (R)-S-Lactoylglutathione → GSH + H+ + D-Lactate in the cytosol. (R)-S-Lactoylglutathione hydrolase (EC 3.1.2.6), encoded by SIR_RS15365.
- (R)-S-Lactoylglutathione ⇌ GSH + 2-Oxopropanal in the cytosol. (R)-S-Lactoylglutathione methylglyoxal-lyase (isomerizing) (EC 4.4.1.5), encoded by SIR_RS12945.

Genes: SIR_RS14975, SIR_RS13875, SIR_RS14425, SIR_RS12720, SIR_RS15365, SIR_RS10990, SIR_RS15250, SIR_RS15280, SIR_RS16030, SIR_RS12945